Lysine degradation in Fusobacterium vincentii ChDC F8
Subsystem of 1307427.5 (emmamglass/PATHGENN), a genome-scale metabolic model of Fusobacterium vincentii ChDC F8. It holds 7 reactions and 7 genes.
The model file names no subsystems; reactions are grouped by the subsystem or pathway that their identifiers have in BiGG, VMH, KEGG or MetaCyc, so a group may be only a fragment of its pathway.
Gene identifiers with a prefix, such as fnt:HMPREF0405_01364, appear to be sequence matches in KEGG and can belong to other species.

reaction | equation | compartment | EC | gene rule | PMID
rxn00321_c: L-Lysine 2,3-aminomutase | L-Lysine ⇌ L-beta-Lysine | cytosol | 5.4.3.2 | fnt:HMPREF0405_01364 | -
rxn02344_c: (3S)-3,6-Diaminohexanoate 5,6-aminomutase | L-beta-Lysine ⇌ (3S,5S)-3,5-Diaminocaproate | cytosol | 5.4.3.3 | fnc:HMPREF0946_01611 or fnc:HMPREF0946_01610 | -
rxn02403_c: L-erythro-3,5-diaminohexanoate:NAD+ oxidoreductase (deaminating) | H2O + NAD + (3S,5S)-3,5-Diaminocaproate ⇌ (S)-5-Amino-3-oxohexanoate + NADH + NH3 + H+ | cytosol | 1.4.1.11 | fnt:HMPREF0405_01363 | -
rxn40325_c | Acetyl-CoA + (S)-5-Amino-3-oxohexanoate → Acetoacetate + L-3-Aminobutyryl-CoA | cytosol | - | - | -
rxn00994_c: Butanoyl-CoA:acetoacetate CoA-transferase | Acetoacetate + Butyryl-CoA ⇌ Butyrate + Acetoacetyl-CoA | cytosol | 2.8.3.9 | fnc:HMPREF0946_01604 or fnc:HMPREF0946_01605 | -
rxn02170_c: L-3-Aminobutyryl-CoA ammonia-lyase | L-3-Aminobutyryl-CoA → NH3 + Crotonyl-CoA | cytosol | 4.3.1.14 | fnu:FN1869 | -
rxn02045_c: D-2,6-Diaminohexanoic acid 5,6-aminomutase | D-Lysine ⇌ 2,5-Diaminohexanoate | cytosol | 5.4.3.4 | fnc:HMPREF0946_01611 or fnc:HMPREF0946_01610 | -

Genes: fnc:HMPREF0946_01604, fnc:HMPREF0946_01605, fnu:FN1869, fnt:HMPREF0405_01364, fnc:HMPREF0946_01611, fnc:HMPREF0946_01610, fnt:HMPREF0405_01363